MGYG000311145.gff (ParkinsonLab/ChickenGIT_modeling): glycolysis IV (plant cytosol)
Organism: an organism or community that the file does not name
19 reactions and 8 genes.

1. 2-phospho-D-glycerate hydro-lyase (phosphoenolpyruvate-forming), EC 4.2.1.11
   2-Phospho-D-glycerate <=> H2O + Phosphoenolpyruvate  (cytosol)
   Genes: MGYG000311145_19_17759_19027

2. ATP:pyruvate 2-O-phosphotransferase, EC 2.7.1.40
   ADP + H+ + Phosphoenolpyruvate => ATP + Pyruvate  (cytosol)
   Genes: MGYG000311145_15_3979_2594

3. GTP:pyruvate 2-O-phosphotransferase, EC 2.7.1.40
   H+ + Phosphoenolpyruvate + GDP => Pyruvate + GTP  (cytosol)
   Genes: MGYG000311145_15_3979_2594

4. CTP:pyruvate 2-O-phosphotransferase, EC 2.7.1.40
   H+ + Phosphoenolpyruvate + CDP => Pyruvate + CTP  (cytosol)
   Genes: MGYG000311145_15_3979_2594

5. UTP:pyruvate 2-O-phosphotransferase, EC 2.7.1.40
   H+ + Phosphoenolpyruvate + UDP => Pyruvate + UTP  (cytosol)
   Genes: MGYG000311145_15_3979_2594

6. ITP:pyruvate 2-O-phosphotransferase, EC 2.7.1.40
   H+ + Phosphoenolpyruvate + IDP => Pyruvate + ITP  (cytosol)
   Genes: MGYG000311145_15_3979_2594

7. dATP:pyruvate 2-O-phosphotransferase, EC 2.7.1.40
   H+ + Phosphoenolpyruvate + dADP => Pyruvate + dATP  (cytosol)
   Genes: MGYG000311145_15_3979_2594

8. dGTP:pyruvate 2-O-phosphotransferase, EC 2.7.1.40
   H+ + Phosphoenolpyruvate + dGDP => Pyruvate + dGTP  (cytosol)
   Genes: MGYG000311145_15_3979_2594

9. NTP:pyruvate O2-phosphotransferase, EC 2.7.1.40
   H+ + Phosphoenolpyruvate + NDP => Pyruvate + NTP  (cytosol)
   Genes: MGYG000311145_15_3979_2594

10. D-fructose-1,6-bisphosphate D-glyceraldehyde-3-phosphate-lyase (glycerone-phosphate-forming), EC 4.1.2.13, 4.1.2.7
   D-fructose-1,6-bisphosphate <=> Glyceraldehyde3-phosphate + Glycerone-phosphate  (cytosol)
   Genes: MGYG000311145_6_8413_7526

11. D-glyceraldehyde-3-phosphate aldose-ketose-isomerase, EC 5.3.1.1
   Glyceraldehyde3-phosphate <=> Glycerone-phosphate  (cytosol)
   Genes: MGYG000311145_2_30322_29606

12. Sedoheptulose 1,7-bisphosphate D-glyceraldehyde-3-phosphate-lyase, EC 4.1.2.13, 4.1.2.7
   Sedoheptulose 1,7-bisphosphate <=> Glycerone-phosphate + D-Erythrose4-phosphate  (cytosol)
   Genes: MGYG000311145_6_8413_7526

13. D-Fructose 1-phosphate D-glyceraldehyde-3-phosphate-lyase, EC 4.1.2.13, 4.1.2.7
   D-fructose-1-phosphate <=> Glycerone-phosphate + D-Glyceraldehyde  (cytosol)
   Genes: MGYG000311145_6_8413_7526

14. beta-D-fructose-1,6-bisphosphate D-glyceraldehyde-3-phosphate-lyase (glycerone-phosphate-forming), EC 4.1.2.13, 4.1.2.7
   1,6-di-O-phosphonato-beta-D-fructofuranose <=> Glyceraldehyde3-phosphate + Glycerone-phosphate  (cytosol)
   Genes: MGYG000311145_6_8413_7526

15. D-glyceraldehyde 3-phosphate:NADP+ oxidoreductase, EC 1.2.1.9
   H2O + NADP + Glyceraldehyde3-phosphate => 2 H+ + NADPH + 3-Phosphoglycerate  (cytosol)
   Genes: MGYG000311145_19_13905_15338

16. ATP:3-phospho-D-glycerate 1-phosphotransferase, EC 2.7.2.3
   ATP + 3-Phosphoglycerate <=> ADP + 1,3-Bisphospho-D-glycerate  (cytosol)
   Genes: MGYG000311145_2_31523_30375

17. D-Glyceraldehyde-3-phosphate:NAD+ oxidoreductase(phosphorylating), EC 1.2.1.12
   Phosphate + NAD + Glyceraldehyde3-phosphate <=> H+ + NADH + 1,3-Bisphospho-D-glycerate  (cytosol)
   Genes: MGYG000311145_1_159702_158695

18. 2-Phospho-D-glycerate 2,3-phosphomutase, EC 5.4.2.12
   2-Phospho-D-glycerate <=> 3-Phosphoglycerate  (cytosol)
   Genes: MGYG000311145_1_60204_58828

19. 3-Phospho-D-erythronate hydro-lyase, EC 4.2.1.11
   3-Phospho-D-erythronate <=> H2O + Phosphoenol-4-deoxy-3-tetrulosonate  (cytosol)
   Genes: MGYG000311145_19_17759_19027

Genes: MGYG000311145_15_3979_2594, MGYG000311145_19_17759_19027, MGYG000311145_2_30322_29606, MGYG000311145_19_13905_15338, MGYG000311145_1_159702_158695, MGYG000311145_6_8413_7526, MGYG000311145_2_31523_30375, MGYG000311145_1_60204_58828